Cardiolipin Biosynthesis CL(16:1(9Z)/16:1(9Z)/18:1(9Z)/18:4(6Z,9Z,12Z,15Z)) (SMP0284089)

Organism: Mus musculus
Category: Metabolite Pathway / Metabolic

Description
Cardiolipin (CL) is an important component of the inner mitochondrial membrane where it constitutes about 20% of the total lipid composition. It is essential for the optimal function of numerous enzymes that are involved in mitochondrial energy metabolism (Wikipedia). Cardiolipin biosynthesis occurs mainly in the mitochondria, but there also exists an alternative synthesis route for CDP-diacylglycerol that takes place in the endoplasmic reticulum. This second route may supplement this pathway. All membrane-localized enzymes are coloured dark green in the image. First, dihydroxyacetone phosphate (or glycerone phosphate) from glycolysis is used by the cytosolic enzyme glycerol-3-phosphate dehydrogenase [NAD(+)] to synthesize sn-glycerol 3-phosphate. Second, the mitochondrial outer membrane enzyme glycerol-3-phosphate acyltransferase esterifies an acyl-group to the sn-1 position of sn-glycerol 3-phosphate to form 1-acyl-sn-glycerol 3-phosphate (lysophosphatidic acid or LPA). Third, the enzyme 1-acyl-sn-glycerol-3-phosphate acyltransferase converts LPA into phosphatidic acid (PA or 1,2-diacyl-sn-glycerol 3-phosphate) by esterifying an acyl-group to the sn-2 position of the glycerol backbone. PA is then transferred to the inner mitochondrial membrane to continue cardiolipin synthesis. Fourth, magnesium-dependent phosphatidate cytidylyltransferase catalyzes the conversion of PA into CDP-diacylglycerol. Fifth, CDP-diacylglycerol--glycerol-3-phosphate 3-phosphatidyltransferase synthesizes phosphatidylglycerophosphate (PGP). Sixth, phosphatidylglycerophosphatase and protein-tyrosine phosphatase dephosphorylates PGP to form phosphatidylglycerol (PG). Last, cardiolipin synthase catalyzes the synthesis of cardiolipin by transferring a phosphatidyl group from a second CDP-diacylglycerol to PG. It requires a divalent metal cation cofactor.

Reactions among these elements
1. Dihydroxyacetone phosphate + NADH => Glycerol 3-phosphate + NAD; catalyst: Glycerol-3-phosphate dehydrogenase [NAD(+)], cytoplasmic (Gpd1)
2. Palmitoleyl-CoA + Glycerol 3-phosphate => Coenzyme A + LysoPA(16:1(9Z)/0:0); catalyst: Glycerol-3-phosphate acyltransferase (Gpam), glycerol-3-phosphate acyltransferase
3. LysoPA(16:1(9Z)/0:0) + Palmitoleyl-CoA => PA(16:1(9Z)/16:1(9Z)) + Coenzyme A; catalyst: 1-Acyl-sn-glycerol-3-phosphate acyltransferase epsilon (Agpat5)
4. Cytidine triphosphate + PA(16:1(9Z)/16:1(9Z)) => Pyrophosphate + CDP-DG(16:1(9Z)/16:1(9Z)); catalyst: Phosphatidate cytidylyltransferase 2 (Cds2)
5. CDP-DG(16:1(9Z)/16:1(9Z)) + Glycerol 3-phosphate => PGP(16:1(9Z)/16:1(9Z)) + Cytidine monophosphate; catalyst: CDP-diacylglycerol--glycerol-3-phosphate 3-phosphatidyltransferase, mitochondrial (Pgs1)

Proteins
Glycerol-3-phosphate dehydrogenase [NAD(+)], cytoplasmic (Gpd1, P13707); Glycerol-3-phosphate dehydrogenase [NAD(+)], cytoplasmic (Gpd1, Q5DTS5); 1-Acyl-sn-glycerol-3-phosphate acyltransferase epsilon (Agpat5, Q9D1E8); 1-acyl-sn-glycerol-3-phosphate acyltransferase epsilon (Agpat5, Q8CGN6); Phosphatidate cytidylyltransferase 2 (Cds2, Q99L43); Phosphatidate cytidylyltransferase 2 (Cds2, Q6NSU1); CDP-diacylglycerol--glycerol-3-phosphate 3-phosphatidyltransferase, mitochondrial (Pgs1, Q8BHF7); CDP-diacylglycerol--glycerol-3-phosphate 3-phosphatidyltransferase, mitochondrial (Pgs1, Q8R4R7); Phosphatidylglycerophosphatase and protein-tyrosine phosphatase 1 (Ptpmt1, Q66GT5); Phosphatidylglycerophosphatase and protein-tyrosine phosphatase 1 (Ptpmt1, Q9D622); Glycerol-3-phosphate acyltransferase; Cardiolipin synthase

Genes in the diagram
Gpam, Crls1

Metabolites
CDP-DG(16:1(9Z)/16:1(9Z)); Coenzyme A; Cytidine monophosphate; Cytidine triphosphate; Dihydroxyacetone phosphate; Glycerol 3-phosphate; Hydrogen Ion; LysoPA(16:1(9Z)/0:0); NAD; NADH; PA(16:1(9Z)/16:1(9Z)); Palmitoleyl-CoA; PG(16:0/16:0); PGP(16:1(9Z)/16:1(9Z)); Phosphate; Pyrophosphate; Water

References
PMID 3027100, PMID 3755721, PMID 3015943, PMID 1721057, PMID 16682971, PMID 16141072